I49 (AGStecher/OMM12-Resource): fatty acid beta-oxidation (peroxisome, yeast)
Organism: Limosilactobacillus reuteri
19 reactions and 1 gene.

1. Succinyl-CoA:acetyl-CoA C-acyltransferase (rxn00598_c0), EC 2.3.1.9, 2.3.1.16
   CoA + 3-Oxoadipyl-CoA => Acetyl-CoA + Succinyl-CoA  (cytosol)
   Genes: QQR15524_1

2. acetyl-CoA:propanoyl-CoA 2-C-acetyltransferase (rxn00676_c0), EC 2.3.1.9, 2.3.1.16
   Acetyl-CoA + Propionyl-CoA <=> CoA + 2-Methylacetoacetyl-CoA  (cytosol)
   Genes: QQR15524_1

3. butanoyl-CoA:acetyl-CoA C-butanoyltransferase (rxn00874_c0), EC 2.3.1.9, 2.3.1.16
   Acetyl-CoA + Butyryl-CoA <=> CoA + 3-Oxohexanoyl-CoA  (cytosol)
   Genes: QQR15524_1

4. Octanoyl-CoA:acetyl-CoA C-acyltransferase (rxn02680_c0), EC 2.3.1.9, 2.3.1.16
   Acetyl-CoA + Octanoyl-CoA <=> CoA + 3-Oxodecanoyl-CoA  (cytosol)
   Genes: QQR15524_1

5. myristoyl-CoA:acetylCoA C-myristoyltransferase (rxn02804_c0), EC 2.3.1.9, 2.3.1.16
   Acetyl-CoA + Myristoyl-CoA <=> CoA + 3-Oxopalmitoyl-CoA  (cytosol)
   Genes: QQR15524_1

6. Decanoyl-CoA:acetyl-CoA C-acyltransferase (rxn03243_c0), EC 2.3.1.9, 2.3.1.16
   Acetyl-CoA + Decanoyl-CoA <=> CoA + 3-Oxododecanoyl-CoA  (cytosol)
   Genes: QQR15524_1

7. Hexanoyl-CoA:acetyl-CoA C-acyltransferase (rxn03248_c0), EC 2.3.1.9, 2.3.1.16
   Acetyl-CoA + Hexanoyl-CoA <=> CoA + 3-Oxooctanoyl-CoA  (cytosol)
   Genes: QQR15524_1

8. rxn03796 (rxn03796_c0), EC 2.3.1.9, 2.3.1.16
   CoA + Benzoyl acetyl-CoA <=> H+ + Acetyl-CoA + Benzoyl-CoA  (cytosol)
   Genes: QQR15524_1

9. Acyl-CoA:acetyl-CoA C-acyltransferase (rxn05831_c0), EC 2.3.1.9, 2.3.1.16
   Acetyl-CoA + Acyl-CoA <=> CoA + 3-Oxoacyl-CoA  (cytosol)
   Genes: QQR15524_1

10. Lauroyl-CoA:acetyl-CoA C-acyltransferase (rxn06510_c0), EC 2.3.1.9, 2.3.1.16
   Acetyl-CoA + Lauroyl-CoA <=> CoA + 3-Oxotetradecanoyl-CoA  (cytosol)
   Genes: QQR15524_1

11. rxn07681 (rxn07681_c0), EC 2.3.1.9, 2.3.1.16
   Acetyl-CoA + OPC6-CoA <=> CoA + 3-Oxo-OPC8-CoA  (cytosol)
   Genes: QQR15524_1

12. rxn07685 (rxn07685_c0), EC 2.3.1.9, 2.3.1.16
   Acetyl-CoA + OPC4-CoA <=> CoA + 3-Oxo-OPC6-CoA  (cytosol)
   Genes: QQR15524_1

13. rxn07689 (rxn07689_c0), EC 2.3.1.9, 2.3.1.16
   Acetyl-CoA + (+)-7-Isojasmonic acid CoA <=> CoA + 3-Oxo-OPC4-CoA  (cytosol)
   Genes: QQR15524_1

14. rxn07727 (rxn07727_c0), EC 2.3.1.9, 2.3.1.16
   Acetyl-CoA + (4Z,7Z,10Z,13Z,16Z,19Z)-Docosahexaenoyl-CoA <=> CoA + (6Z,9Z,12Z,15Z,18Z,21Z)-3-Oxotetracosahexa-6,9,12,15,18,21-enoyl-CoA  (cytosol)
   Genes: QQR15524_1

15. rxn07743 (rxn07743_c0), EC 2.3.1.9, 2.3.1.16
   Acetyl-CoA + (4Z,7Z,10Z,13Z,16Z)-Docosapentaenoyl-CoA <=> CoA + (6Z,9Z,12Z,15Z,18Z)-3-Oxotetracosapenta-6,9,12,15,18-enoyl-CoA  (cytosol)
   Genes: QQR15524_1

16. 7-methyl-3-oxo-6-octenoyl-CoA:acetyl-CoA C-acyltransferase (rxn07880_c0), EC 2.3.1.9, 2.3.1.16
   CoA + 7-Methyl-3-oxo-6-octenoyl-CoA <=> Acetyl-CoA + 5-Methylhex-4-enoyl-CoA  (cytosol)
   Genes: QQR15524_1

17. 3-methylcrotonyl-CoA:acetyl-CoA C-acyltransferase (rxn07884_c0), EC 2.3.1.9, 2.3.1.16
   CoA + 5-Methyl-3-oxo-4-hexenoyl-CoA <=> H+ + Acetyl-CoA + Dimethylacryloyl-CoA  (cytosol)
   Genes: QQR15524_1

18. acetyl-CoA C-acyltransferase, putative / 3-ketoacyl-CoA thiolase, putative (rxn03288_c0), EC 2.3.1.9, 2.3.1.16
   CoA + 3alpha,7alpha-Dihydroxy-5beta-24-oxocholestanoyl-CoA => Propionyl-CoA + Chenodeoxyglycocholoyl-CoA  (cytosol)
   Genes: QQR15524_1

19. 3-ketoacyl-CoA thiolase (rxn08767_c0), EC 2.3.1.9, 2.3.1.16
   CoA + 3-Oxostearoyl-CoA => H+ + Acetyl-CoA + Palmitoyl-CoA  (cytosol)
   Genes: QQR15524_1